Transport Mitochondrial in an organism or community that the file does not name
Subsystem of yl_cyto_manipulated (erik40021/Modeling_iGEM), a genome-scale metabolic model of an organism or community that the file does not name. It holds 98 reactions.

1. 2 Dehydro 3 deoxy D arabino heptonate7 phohsphate mitochondrial transport via diffusion (2DDA7Ptm)
   2 Dehydro 3 deoxy D arabino heptonate 7 phosphate [cytoplasm] <=> 2 Dehydro 3 deoxy D arabino heptonate 7 phosphate [mitochondrion]

2. 2 Dehydropantoate mitochondrial transport (2DHPtm)
   2_Dehydropantoate [cytoplasm] <=> 2_Dehydropantoate [mitochondrion]

3. 2 Octaprenyl 6 methoxyprenol mitochondrial transport (2OMPH_5tm)
   2 Octaprenyl 6 methoxyphenol 5 repeating units [cytoplasm] <=> 2 Octaprenyl 6 methoxyphenol 5 repeating units [mitochondrion]

4. 3 4 hydroxyphenyl pyruvate mitochondrial transport via proton symport (34HPPt2m)
   H [cytoplasm] + 3 4 Hydroxyphenyl pyruvate [cytoplasm] <=> 3 4 Hydroxyphenyl pyruvate [mitochondrion] + H [mitochondrion]

5. 3 Carboxy 4 methyl 2 oxopentanoate transport diffusion mitochondrial (3C4MOPtm)
   3 Carboxy 4 methyl 2 oxopentanoate [cytoplasm] <=> 3 Carboxy 4 methyl 2 oxopentanoate [mitochondrion]

6. 3 Octaprenyl 4 hydroxybenzoate mitochondrial transport (3OPHB_5tm)
   3 Hexaprenyl 4 hydroxybenzoate [cytoplasm] <=> 3 Hexaprenyl 4 hydroxybenzoate [mitochondrion]

7. 4 aminobutanal mitochondrial transport via diffusion (4ABUTNtm)
   4_Aminobutanal [cytoplasm] <=> 4_Aminobutanal [mitochondrion]

8. 4 aminobutanoate mitochondrial transport via diffusion (4ABUTtm)
   4_Aminobutanoate [cytoplasm] <=> 4_Aminobutanoate [mitochondrion]

9. 4 Aminobenzoate mitochondrial transport via diffusion (4ABZtm)
   4_Aminobenzoate [cytoplasm] <=> 4_Aminobenzoate [mitochondrion]

10. 4 hydroxy 2 oxoglutarate mitochondrial transport via diffusion (4H2OGLTtm)
   4 Hydroxy 2 oxoglutarate [cytoplasm] <=> 4 Hydroxy 2 oxoglutarate [mitochondrion]

11. 4 Hydroxybenzoate mitochondrial transport (4HBZtm)
   4_Hydroxybenzoate [cytoplasm] <=> 4_Hydroxybenzoate [mitochondrion]

12. trans 4 hydroxy L proline mitochondrial transport via diffusion (4HPRO_LTtm)
   trans 4 Hydroxy L proline [cytoplasm] <=> trans 4 Hydroxy L proline [mitochondrion]

13. 5 Aminolevulinate mitochondrial transport (5AOPtm)
   5 Amino 4 oxopentanoate [cytoplasm] <=> 5 Amino 4 oxopentanoate [mitochondrion]

14. 5 Methyltetrahydrofolate mitochondrial transport via diffusion (5MTHFtm)
   5_Methyltetrahydrofolate [cytoplasm] <=> 5_Methyltetrahydrofolate [mitochondrion]

15. O acetylcarnintine transport into mitochondria via diffusion (ACRNtm)
   O_Acetylcarnitine [cytoplasm] => O_Acetylcarnitine [mitochondrion]

16. acetate transport mitochondrial (ACtm)
   Acetate [cytoplasm] <=> Acetate [mitochondrion]

17. adenine reversible transport mitochondria (ADEtm)
   Adenine [cytoplasm] <=> Adenine [mitochondrion]

18. S adenosyl L homocysteine reversible transport mitochondrial (AHCYStm)
   S Adenosyl L homocysteine [cytoplasm] <=> S Adenosyl L homocysteine [mitochondrion]

19. S Adenosyl L methionine reversible transport mitochondrial (AMETtm)
   S Adenosyl L methionine [cytoplasm] <=> S Adenosyl L methionine [mitochondrion]

20. arginine mitochondrial transport via proton symport (ARGt2m)
   H [cytoplasm] + L_Arginine [cytoplasm] <=> H [mitochondrion] + L_Arginine [mitochondrion]

21. asparagine mitochondrial transport via proton transport (ASNt2m)
   H [cytoplasm] + L_Asparagine [cytoplasm] <=> H [mitochondrion] + L_Asparagine [mitochondrion]

22. aspartate mitochondrial transport via proton symport (ASPt2m)
   H [cytoplasm] + L_Aspartate [cytoplasm] => H [mitochondrion] + L_Aspartate [mitochondrion]

23. citrate transport mitochondrial (CITtbm)
   Citrate [cytoplasm] + Phosphoenolpyruvate [mitochondrion] <=> Citrate [mitochondrion] + Phosphoenolpyruvate [cytoplasm]

24. citrate transport mitochondrial (CITtcm)
   Citrate [cytoplasm] + Isocitrate [mitochondrion] <=> Isocitrate [cytoplasm] + Citrate [mitochondrion]

25. citrate transport mitochondrial (CITtam)
   Citrate [cytoplasm] + L_Malate [mitochondrion] <=> Citrate [mitochondrion] + L_Malate [cytoplasm]

26. malate transport mitochondrial (MALtm)
   Phosphate [mitochondrion] + L_Malate [cytoplasm] <=> Phosphate [cytoplasm] + L_Malate [mitochondrion]

27. dicarboxylate transport mitochondrial (DICtm)
   L_Malate [mitochondrion] + Succinate [cytoplasm] => L_Malate [cytoplasm] + Succinate [mitochondrion]

28. CMP transport diffusion mitochondrial (CMPtm)
   CMP [cytoplasm] <=> CMP [mitochondrion]

29. carnithine acetylcarnithine carrier mitochondrial (CRNCARtm)
   O_Acetylcarnitine [cytoplasm] + L_Carnitine [mitochondrion] => O_Acetylcarnitine [mitochondrion] + L_Carnitine [cytoplasm]

30. L carnitine transport out of mitochondria via diffusion (CRNtim)
   L_Carnitine [mitochondrion] => L_Carnitine [cytoplasm]

31. dihydroxyacetone phosphate transport mitochondrial (DHAPtm)
   Dihydroxyacetone_phosphate [mitochondrion] => Dihydroxyacetone_phosphate [cytoplasm]

32. dihydrofolate reversible mitochondrial transport (DHFtm)
   7 8 Dihydrofolate [cytoplasm] <=> 7 8 Dihydrofolate [mitochondrion]

33. dhnpt mitochondrial transport (DHNPTtm), EC 5.1.99.
   Dihydroneopterin [cytoplasm] <=> Dihydroneopterin [mitochondrion]

34. Dihydropteroate mitochondrial transport via diffusion (DHPTtm)
   Dihydropteroate [cytoplasm] <=> Dihydropteroate [mitochondrion]

35. D lactate transport mitochondrial (D_LACtm)
   H [cytoplasm] + D_Lactate [cytoplasm] <=> H [mitochondrion] + D_Lactate [mitochondrion]

36. L erythro 4 hydroxyglutamate mitochondrial transport via diffusion (E4HGLUtm)
   L erythro 4 Hydroxyglutamate [cytoplasm] <=> L erythro 4 Hydroxyglutamate [mitochondrion]

37. D erythrose 4 phosphate mtiochondrial transport via diffusion (E4Ptm)
   D Erythrose 4 phosphate [cytoplasm] <=> D Erythrose 4 phosphate [mitochondrion]

38. ethanol transport to mitochondria diffusion (ETOHtm)
   Ethanol [cytoplasm] <=> Ethanol [mitochondrion]

39. fatty acyl ACP mitochondrial transport (FA120ACPtm)
   Dodecanoyl ACP n C120ACP [mitochondrion] => Dodecanoyl ACP n C120ACP [cytoplasm]

40. fatty acyl ACP mitochondrial transport (FA140ACPtm)
   Myristoyl ACP n C140ACP [mitochondrion] => Myristoyl ACP n C140ACP [cytoplasm]

41. fatty acyl ACP mitochondrial transport (FA141ACPtm)
   cis tetradec 7 enoyl acyl carrier protein n C141 [mitochondrion] => cis tetradec 7 enoyl acyl carrier protein n C141 [cytoplasm]

42. fatty acyl ACP mitochondrial transport (FA160ACPtm)
   Palmitoyl ACP n C160ACP [mitochondrion] => Palmitoyl ACP n C160ACP [cytoplasm]

43. fatty acyl ACP mitochondrial transport (FA161ACPtm)
   cis hexadec 9 enoyl acyl carrier protein n C161 [mitochondrion] => cis hexadec 9 enoyl acyl carrier protein n C161 [cytoplasm]

44. fatty acyl ACP mitochondrial transport (FA180ACPtm)
   Octadecanoyl ACP n C180ACP [mitochondrion] => Octadecanoyl ACP n C180ACP [cytoplasm]

45. fatty acyl ACP mitochondrial transport (FA181ACPtm)
   cis octadec 11 enoyl acyl carrier protein n C181 [mitochondrion] => cis octadec 11 enoyl acyl carrier protein n C181 [cytoplasm]

46. fatty acyl ACP mitochondrial transport (FA182ACPtm)
   Octadecynoyl ACP n C182ACP [mitochondrion] => Octadecynoyl ACP n C182ACP [cytoplasm]

47. FADFMN antiport (FADFMNtm)
   FAD [cytoplasm] + FMN [mitochondrion] => FAD [mitochondrion] + FMN [cytoplasm]

48. formate mitochondrial transport (FORtm)
   Formate [mitochondrion] => Formate [cytoplasm]

49. glycoaldehyde mitochondrial transport (GCALDtm)
   Glycolaldehyde [cytoplasm] <=> Glycolaldehyde [mitochondrion]

50. L glutamate reversible transport via proton symport mitochondrial (GLUt2m)
   H [mitochondrion] + L_Glutamate [mitochondrion] <=> H [cytoplasm] + L_Glutamate [cytoplasm]

51. glycerol 3 phosphate shuttle (GLYC3Ptm)
   Glycerol 3 phosphate [cytoplasm] => Glycerol 3 phosphate [mitochondrion]

52. glycine mitochondrial transport via proton symport (GLYt2m)
   H [mitochondrion] + Glycine [mitochondrion] => H [cytoplasm] + Glycine [cytoplasm]

53. guanosine mitochondrial transport via proton symport (GSNt2m)
   H [cytoplasm] + Guanosine [cytoplasm] <=> H [mitochondrion] + Guanosine [mitochondrion]

54. guanine mitochondrial transport via diffusion (GUAtm)
   Guanine [cytoplasm] <=> Guanine [mitochondrion]

55. H2O transport mitochondrial (H2Otm)
   H2O [cytoplasm] <=> H2O [mitochondrion]

56. histidine mitochondrial transport via proton symport (HISt2m)
   H [mitochondrion] + L_Histidine [mitochondrion] <=> H [cytoplasm] + L_Histidine [cytoplasm]

57. Hydroxymethylglutaryl CoA reversible mitochondrial transport (HMGCOAtm)
   Hydroxymethylglutaryl_CoA [cytoplasm] <=> Hydroxymethylglutaryl_CoA [mitochondrion]

58. indole 3 acetaldehyde mitochondrial transport via diffusion (ID3ACALDtm)
   Indole 3 acetaldehyde [cytoplasm] <=> Indole 3 acetaldehyde [mitochondrion]

59. indole 3 acetate mitochondrial transport via diffusion (IND3ACtm)
   Indole 3 acetate [cytoplasm] <=> Indole 3 acetate [mitochondrion]

60. Lysine mitochondrial transport via proton symport (LYSt2m)
   H [cytoplasm] + L_Lysine [cytoplasm] <=> H [mitochondrion] + L_Lysine [mitochondrion]

61. methionine mitochondrial transport via proton symport (METt2m)
   H [mitochondrion] + L_Methionine [mitochondrion] <=> H [cytoplasm] + L_Methionine [cytoplasm]

62. 5 10 Methylenetetrahydrofolate transport diffusion mitochondrial (MLTHFtm)
   5 10 Methylenetetrahydrofolate [cytoplasm] <=> 5 10 Methylenetetrahydrofolate [mitochondrion]

63. NMN mitochondrial transport via proton symport (NMNt2m)
   H [cytoplasm] + NMN [cytoplasm] <=> H [mitochondrion] + NMN [mitochondrion]

64. oxaloacetate transport mitochondrial (OAAt2m)
   H [cytoplasm] + Oxaloacetate [cytoplasm] <=> H [mitochondrion] + Oxaloacetate [mitochondrion]

65. all trans Octaprenyl diphosphate (OCTDP_5tm)
   all trans Octaprenyl diphosphate 5 repeating units [cytoplasm] <=> all trans Octaprenyl diphosphate 5 repeating units [mitochondrion]

66. 2 oxodicarboylate transporter mitochondrial (OXO2Ctm)
   2_Oxoglutarate [mitochondrion] + Oxaloglutarate [cytoplasm] <=> 2_Oxoglutarate [cytoplasm] + Oxaloglutarate [mitochondrion]

67. panthetheine 4 phosphate reversible mitochondrial transport (PAN4Ptm)
   Pantetheine 4 phosphate [cytoplasm] <=> Pantetheine 4 phosphate [mitochondrion]

68. pantothenate mitochondrial transport (PANTtm)
   R Pantoate [cytoplasm] <=> R Pantoate [mitochondrion]

69. Adenosine 3 5 bisphosphate mitochondrial transport (PAPtm)
   Adenosine 3 5 bisphosphate [cytoplasm] <=> Adenosine 3 5 bisphosphate [mitochondrion]

70. phosphatidate reversible transport mitochondrial yeast specific (PAtm_SC)
   Phosphatidate yeast specific [cytoplasm] <=> Phosphatidate yeast specific [mitochondrion]

71. phosphatidylethanolamine mitochondrial transport yeast specific (PEtm_SC)
   phosphatidylethanolamine yeast specific [cytoplasm] <=> phosphatidylethanolamine yeast specific [mitochondrion]

72. Phenylalanine mitochondrial transport via proton symport (PHEt2m)
   H [mitochondrion] + L_Phenylalanine [mitochondrion] <=> H [cytoplasm] + L_Phenylalanine [cytoplasm]

73. phosphate transporter mitochondrial (PIt2m)
   H [cytoplasm] + Phosphate [cytoplasm] <=> H [mitochondrion] + Phosphate [mitochondrion]

74. 2 oxoadipate transport out of mitochondria via diffusion (2OXOADPtim)
   2_Oxoadipate [mitochondrion] => 2_Oxoadipate [cytoplasm]

75. 2 Isopropylmalate transport diffusion mitochondrial (3C3HMPtm)
   3 Carboxy 3 hydroxy 4 methylpentanoate [cytoplasm] <=> 3 Carboxy 3 hydroxy 4 methylpentanoate [mitochondrion]

76. 3 methyl 2 oxobutanoate transport diffusion mitochondrial (3MOBtm)
   3 Methyl 2 oxobutanoate [cytoplasm] <=> 3 Methyl 2 oxobutanoate [mitochondrion]

77. 3 Methyl 2 oxopentanoate transport diffusion mitochondrial (3MOPtm)
   S 3 Methyl 2 oxopentanoate [cytoplasm] <=> S 3 Methyl 2 oxopentanoate [mitochondrion]

78. ADPATP transporter mitochondrial (ATPtm_H)
   H [cytoplasm] + ADP [cytoplasm] + ATP [mitochondrion] => ATP [cytoplasm] + H [mitochondrion] + ADP [mitochondrion]

79. CO2 transport diffusion mitochondrial (CO2tm)
   CO2 [cytoplasm] <=> CO2 [mitochondrion]

80. protoporphyrinogen IX mitochondrial transport (PPPG9tm)
   Protoporphyrinogen_IX [cytoplasm] <=> Protoporphyrinogen_IX [mitochondrion]

81. NH3 mitochondrial transport (NH4tm)
   Ammonium [cytoplasm] <=> Ammonium [mitochondrion]

82. L proline transport mitochondrial (PROtm)
   L_Proline [cytoplasm] <=> L_Proline [mitochondrion]

83. PRPP reversible transport mitochondrial (PRPPtm)
   5 Phospho alpha D ribose 1 diphosphate [cytoplasm] <=> 5 Phospho alpha D ribose 1 diphosphate [mitochondrion]

84. O2 transport diffusion (O2tm)
   O2 [cytoplasm] <=> O2 [mitochondrion]

85. ornithine mitochondrial transport via proton antiport (ORNt3m)
   H [cytoplasm] + Ornithine [mitochondrion] <=> H [mitochondrion] + Ornithine [cytoplasm]

86. pyruvate mitochondrial transport via proton symport (PYRt2m)
   H [cytoplasm] + Pyruvate [cytoplasm] <=> H [mitochondrion] + Pyruvate [mitochondrion]

87. threonine mitochondrial transport via proton symport (THRt2m)
   H [cytoplasm] + L_Threonine [cytoplasm] <=> H [mitochondrion] + L_Threonine [mitochondrion]

88. phosphatidylserine mitochondrial transport yeast specific (PStm_SC)
   phosphatidylserine yeast specific [cytoplasm] <=> phosphatidylserine yeast specific [mitochondrion]

89. Quinolinate reversible mitochondrial transport (QULNtm)
   Quinolinate [cytoplasm] <=> Quinolinate [mitochondrion]

90. Riboflavin reversible mitochondrial transport (RIBFLVtm)
   Riboflavin [cytoplasm] <=> Riboflavin [mitochondrion]

91. serine mitochondrial transport via proton symport (SERt2m)
   H [cytoplasm] + L_Serine [cytoplasm] <=> H [mitochondrion] + L_Serine [mitochondrion]

92. succinate transport mitochondrial (SUCCtm)
   Phosphate [mitochondrion] + Succinate [cytoplasm] => Phosphate [cytoplasm] + Succinate [mitochondrion]

93. succinate fumarate transport mitochondrial (SUCFUMtm)
   Succinate [cytoplasm] + Fumarate [mitochondrion] => Fumarate [cytoplasm] + Succinate [mitochondrion]

94. Tetrahydrofolate transport diffusion mitochondrial (THFtm)
   5 6 7 8 Tetrahydrofolate [cytoplasm] <=> 5 6 7 8 Tetrahydrofolate [mitochondrion]

95. tryptophan mitochondrial transport via proton symport (TRPt2m)
   H [cytoplasm] + L_Tryptophan [cytoplasm] <=> H [mitochondrion] + L_Tryptophan [mitochondrion]

96. tyrosine mitochondrial transport via proton symport (TYRt2m)
   H [mitochondrion] + L_Tyrosine [mitochondrion] => H [cytoplasm] + L_Tyrosine [cytoplasm]

97. Valine reversible mitochondrial transport via proton symport (VALt2m)
   H [cytoplasm] + L_Valine [cytoplasm] <=> H [mitochondrion] + L_Valine [mitochondrion]

98. L lactate transport mitochondrial (L_LACtm)
   H [cytoplasm] + L_Lactate [cytoplasm] <=> H [mitochondrion] + L_Lactate [mitochondrion]